Sphingolipid metabolism - Shewanella sp. Arc9-LZ
KEGG pathway shea00600
Organism: Shewanella sp. Arc9-LZ (Prokaryotes > Bacteria > other Gammaproteobacteria > Shewanella)
The steps and any description are KEGG's general ones. This genome's genes are matched to them by orthology.
Class: Metabolism > Lipid metabolism

Reactions:
  Digalactosylceramide => Galactosylceramide. Digalactosylceramide + H2O <=> Galactosylceramide + D-Galactose (R04019, EC 3.2.1.22). Catalysed by alpha-galactosidase: GUY17_20870.
  alpha-D-Galactosyl-(1->4)-beta-D-galactosyl-(1->4)-beta-D-glucosyl-(1<->1)-ceramide => Lactosylceramide. alpha-D-Galactosyl-(1->4)-beta-D-galactosyl-(1->4)-beta-D-glucosyl-(1<->1)-ceramide + H2O <=> D-Galactose + Lactosylceramide (R03618, EC 3.2.1.22). Catalysed by alpha-galactosidase: GUY17_20870.
